# Metabolic pathways - Panthera uncia (snow leopard) (part 4 of 14)
KEGG pathway puc01100
Organism: Panthera uncia (snow leopard) (Eukaryotes > Animals > Mammals > Carnivora)
The steps and any description are KEGG's general ones. This genome's genes are matched to them by orthology.

[C5 isoprenoid biosynthesis, mevalonate pathway (module M00095, complete in this genome)]
4. (R)-Mevalonate <=> (R)-5-Phosphomevalonate. ATP + (R)-Mevalonate <=> ADP + (R)-5-Phosphomevalonate (R02245, EC 2.7.1.36). Catalysed by mevalonate kinase: MVK (125914047).
5. (R)-5-Phosphomevalonate <=> (R)-5-Diphosphomevalonate. ATP + (R)-5-Phosphomevalonate <=> ADP + (R)-5-Diphosphomevalonate (R03245, EC 2.7.4.2). Catalysed by phosphomevalonate kinase: PMVK (125925734).
6. (R)-5-Diphosphomevalonate <=> Isopentenyl diphosphate. ATP + (R)-5-Diphosphomevalonate <=> ADP + Orthophosphate + Isopentenyl diphosphate + CO2 (R01121, EC 4.1.1.33). Catalysed by diphosphomevalonate decarboxylase: MVD (125916506).
7. Isopentenyl diphosphate <=> Dimethylallyl diphosphate (R01123, EC 5.3.3.2). Catalysed by isopentenyl-diphosphate Delta-isomerase: IDI1 (125919948).

[Steroid hormone biosynthesis, cholesterol => pregnenolone => progesterone (module M00107, complete in this genome)]
1. Cholesterol <=> 20alpha-Hydroxycholesterol. Cholesterol + Oxygen + 2 H+ + 2 Reduced adrenal ferredoxin <=> 20alpha-Hydroxycholesterol + H2O + 2 Oxidized adrenal ferredoxin (R01454, EC 1.14.15.6). Catalysed by cholesterol monooxygenase (side-chain-cleaving): 125910141.
2. 20alpha-Hydroxycholesterol <=> 20alpha,22beta-Dihydroxycholesterol. 20alpha-Hydroxycholesterol + Oxygen + 2 Reduced adrenal ferredoxin + 2 H+ <=> 20alpha,22beta-Dihydroxycholesterol + H2O + 2 Oxidized adrenal ferredoxin (R04854, EC 1.14.15.6). Catalysed by cholesterol monooxygenase (side-chain-cleaving): 125910141.
3. From the substrate of step 1: Cholesterol <=> 22(R)-Hydroxycholesterol. Cholesterol + Oxygen + 2 Reduced adrenal ferredoxin + 2 H+ <=> 22(R)-Hydroxycholesterol + H2O + 2 Oxidized adrenal ferredoxin (R02723, EC 1.14.15.6). Catalysed by cholesterol monooxygenase (side-chain-cleaving): 125910141.
4. 22(R)-Hydroxycholesterol <=> 20alpha,22beta-Dihydroxycholesterol. 22(R)-Hydroxycholesterol + Oxygen + 2 Reduced adrenal ferredoxin + 2 H+ <=> 20alpha,22beta-Dihydroxycholesterol + H2O + 2 Oxidized adrenal ferredoxin (R04855, EC 1.14.15.6). Catalysed by cholesterol monooxygenase (side-chain-cleaving): 125910141.
5. 20alpha,22beta-Dihydroxycholesterol <=> Pregnenolone. 20alpha,22beta-Dihydroxycholesterol + Oxygen + 2 Reduced adrenal ferredoxin + 2 H+ <=> 4-Methylpentanal + Pregnenolone + 2 H2O + 2 Oxidized adrenal ferredoxin (R03933, EC 1.14.15.6). Catalysed by cholesterol monooxygenase (side-chain-cleaving): 125910141.
6. Pregnenolone <=> Progesterone. Pregnenolone + NAD+ <=> Progesterone + NADH + H+ (R02216, EC 1.1.1.145, 5.3.3.1). Catalysed by 3beta-hydroxy-Delta5-steroid dehydrogenase / steroid Delta-isomerase: 125912196.

[C19/C18-Steroid hormone biosynthesis, pregnenolone => androstenedione => estrone (module M00110, complete in this genome)]
1. Pregnenolone <=> 17alpha-Hydroxypregnenolone. Reaction R03783 (125932918), as in step 1 of module M00977.
2. 17alpha-Hydroxypregnenolone <=> Dehydroepiandrosterone. 17alpha-Hydroxypregnenolone + [Reduced NADPH---hemoprotein reductase] + Oxygen <=> Dehydroepiandrosterone + Acetate + [Oxidized NADPH---hemoprotein reductase] + H2O (R08517, EC 1.14.14.32). Catalysed by steroid 17alpha-monooxygenase / 17alpha-hydroxyprogesterone deacetylase: 125932918.
3. Dehydroepiandrosterone <=> Androstenedione. Dehydroepiandrosterone + NAD+ <=> Androstenedione + NADH + H+ (R01837, EC 1.1.1.145, 5.3.3.1). Catalysed by 3beta-hydroxy-Delta5-steroid dehydrogenase / steroid Delta-isomerase: 125912196.
4. Androstenedione <=> 19-Hydroxyandrost-4-ene-3,17-dione. Androstenedione + [Reduced NADPH---hemoprotein reductase] + Oxygen <=> 19-Hydroxyandrost-4-ene-3,17-dione + [Oxidized NADPH---hemoprotein reductase] + H2O (R01840, EC 1.14.14.14). Catalysed by aromatase: 125909993.
5. 19-Hydroxyandrost-4-ene-3,17-dione <=> 19-Oxoandrost-4-ene-3,17-dione. 19-Hydroxyandrost-4-ene-3,17-dione + [Reduced NADPH---hemoprotein reductase] + Oxygen <=> 19-Oxoandrost-4-ene-3,17-dione + [Oxidized NADPH---hemoprotein reductase] + 2 H2O (R04759, EC 1.14.14.14). Catalysed by aromatase: 125909993.
6. 19-Oxoandrost-4-ene-3,17-dione <=> Estrone. 19-Oxoandrost-4-ene-3,17-dione + Oxygen + [Reduced NADPH---hemoprotein reductase] <=> Estrone + Formate + [Oxidized NADPH---hemoprotein reductase] + H2O (R02351, EC 1.14.14.14). Catalysed by aromatase: 125909993.

[Pyrimidine degradation, uracil => beta-alanine, thymine => 3-aminoisobutanoate (module M00046, complete in this genome)]
1. Uracil <=> 5,6-Dihydrouracil. 5,6-Dihydrouracil + NADP+ <=> Uracil + NADPH + H+ (R00978, EC 1.3.1.2). Catalysed by dihydropyrimidine dehydrogenase (NADP+): DPYD (125913348).
2. 5,6-Dihydrouracil <=> 3-Ureidopropionate. 5,6-Dihydrouracil + H2O <=> 3-Ureidopropionate (R02269, EC 3.5.2.2). Catalysed by dihydropyrimidinase: DPYS (125924481).
3. 3-Ureidopropionate <=> beta-Alanine. 3-Ureidopropionate + H2O <=> beta-Alanine + CO2 + Ammonia (R00905, EC 3.5.1.6). Catalysed by beta-ureidopropionase: UPB1 (125914018).
4. New starting compound: Thymine <=> (R)-5,6-Dihydrothymine. (R)-5,6-Dihydrothymine + NADP+ <=> Thymine + NADPH + H+ (R01415, EC 1.3.1.2). Catalysed by dihydropyrimidine dehydrogenase (NADP+): DPYD.
5. (R)-5,6-Dihydrothymine <=> (R)-3-Ureidoisobutyrate. (R)-5,6-Dihydrothymine + H2O <=> (R)-3-Ureidoisobutyrate (R03055, EC 3.5.2.2). Catalysed by dihydropyrimidinase: DPYS.
6. (R)-3-Ureidoisobutyrate <=> (R)-3-Amino-2-methylpropanoate. (R)-3-Ureidoisobutyrate + H2O <=> (R)-3-Amino-2-methylpropanoate + CO2 + Ammonia (R04666, EC 3.5.1.6). Catalysed by beta-ureidopropionase: UPB1.

[Tyrosine degradation, tyrosine => homogentisate (module M00044, complete in this genome)]
1. L-Tyrosine <=> 3-(4-Hydroxyphenyl)pyruvate. L-Tyrosine + 2-Oxoglutarate <=> 3-(4-Hydroxyphenyl)pyruvate + L-Glutamate (R00734, EC 2.6.1.1, 2.6.1.5). Catalysed by tyrosine aminotransferase: TAT; aspartate aminotransferase, cytoplasmic: GOT1L1 (125923270), GOT1 (125932867); aspartate aminotransferase, mitochondrial: GOT2 (125915105). Alternatively: L-Tyrosine + H2O + Oxygen <=> 3-(4-Hydroxyphenyl)pyruvate + Ammonia + Hydrogen peroxide (R00729, EC 1.4.3.2). Catalysed by L-amino-acid oxidase: 125913687, IL4I1 (125915931).
2. 3-(4-Hydroxyphenyl)pyruvate <=> Homogentisate. 3-(4-Hydroxyphenyl)pyruvate + Oxygen <=> Homogentisate + CO2 (R02521, EC 1.13.11.27). Catalysed by 4-hydroxyphenylpyruvate dioxygenase: HPD (125914208).
3. Homogentisate <=> 4-Maleylacetoacetate. Homogentisate + Oxygen <=> 4-Maleylacetoacetate (R02519, EC 1.13.11.5). Catalysed by homogentisate 1,2-dioxygenase: HGD (125920986).
4. 4-Maleylacetoacetate <=> 4-Fumarylacetoacetate (R03181, EC 5.2.1.2). Catalysed by maleylacetoacetate isomerase: GSTZ1 (125909311).
5. 4-Fumarylacetoacetate <=> Acetoacetate + Fumarate. Acetoacetate + Fumarate <=> 4-Fumarylacetoacetate + H2O (R01364, EC 3.7.1.2). Catalysed by fumarylacetoacetase: FAH (125910831).

[Tetrahydrobiopterin biosynthesis, GTP => BH4 (module M00842, complete in this genome)]
1. GTP <=> Formamidopyrimidine nucleoside triphosphate. GTP + H2O <=> Formamidopyrimidine nucleoside triphosphate (R00428, EC 3.5.4.16). Catalysed by GTP cyclohydrolase IA: GCH1 (125909493).
2. Formamidopyrimidine nucleoside triphosphate <=> 2,5-Diaminopyrimidine nucleoside triphosphate. Formamidopyrimidine nucleoside triphosphate + H2O <=> 2,5-Diaminopyrimidine nucleoside triphosphate + Formate (R05046, EC 3.5.4.16). Catalysed by GTP cyclohydrolase IA: GCH1.
3. 2,5-Diaminopyrimidine nucleoside triphosphate <=> 2,5-Diamino-6-(5'-triphosphoryl-3',4'-trihydroxy-2'-oxopentyl)-amino-4-oxopyrimidine (R05048, EC 3.5.4.16). Catalysed by GTP cyclohydrolase IA: GCH1.
4. 2,5-Diamino-6-(5'-triphosphoryl-3',4'-trihydroxy-2'-oxopentyl)-amino-4-oxopyrimidine <=> 7,8-Dihydroneopterin 3'-triphosphate. 7,8-Dihydroneopterin 3'-triphosphate + H2O <=> 2,5-Diamino-6-(5'-triphosphoryl-3',4'-trihydroxy-2'-oxopentyl)-amino-4-oxopyrimidine (R04639, EC 3.5.4.16). Catalysed by GTP cyclohydrolase IA: GCH1.
5. 7,8-Dihydroneopterin 3'-triphosphate <=> 6-Pyruvoyltetrahydropterin. 7,8-Dihydroneopterin 3'-triphosphate <=> 6-Pyruvoyltetrahydropterin + Triphosphate (R04286, EC 4.2.3.12). Catalysed by 6-pyruvoyltetrahydropterin/6-carboxytetrahydropterin synthase: PTS (125909907).
6. 6-Pyruvoyltetrahydropterin <=> Tetrahydrobiopterin. Tetrahydrobiopterin + 2 NADP+ <=> 6-Pyruvoyltetrahydropterin + 2 NADPH + 2 H+ (R08208, EC 1.1.1.153). Catalysed by sepiapterin reductase: SPR (125937099).

[Pyrimidine deoxyribonucleotide biosynthesis, UDP => dTTP (module M00938, complete in this genome)]
1. UDP <=> dUDP. Reaction R02018 (RRM1, RRM2B, RRM2), as in step 7 of module M00053.
2. dUDP <=> dUTP. Reaction R02331 (NME7, NME2, 125926718, NME3, NME4, NME6, AK9), as in step 8 of module M00053.
3. dUTP <=> dUMP. dUTP + H2O <=> dUMP + Diphosphate (R02100, EC 3.6.1.23). Catalysed by dUTP diphosphatase: DUT (125909980), 125919950, 125932193.
4. dUMP <=> dTMP. dUMP + 5,10-Methylenetetrahydrofolate <=> Dihydrofolate + dTMP (R02101, EC 2.1.1.45). Catalysed by thymidylate synthase: TYMS (125914413).
5. dTMP <=> dTDP. ATP + dTMP <=> ADP + dTDP (R02094, EC 2.7.4.9). Catalysed by dTMP kinase: DTYMK (125910975).
6. dTDP <=> dTTP. ATP + dTDP <=> ADP + dTTP (R02093, EC 2.7.4.6). Catalysed by nucleoside-diphosphate kinase: NME7, NME2, 125926718, NME3, NME4, NME6; adenylate/nucleoside-diphosphate kinase: AK9.

[CMP-Neu5Ac/Neu5Gc biosynthesis, animals, UDP-GlcNAc => CMP-Neu5Ac => CMP-Neu5Gc (module M00955, complete in this genome)]
1. UDP-N-acetyl-alpha-D-glucosamine <=> N-Acetyl-D-mannosamine. UDP-N-acetyl-alpha-D-glucosamine + H2O <=> N-Acetyl-D-mannosamine + UDP (R00414, EC 3.2.1.183). Catalysed by bifunctional UDP-N-acetylglucosamine 2-epimerase / N-acetylmannosamine kinase: GNE (125919598).
2. N-Acetyl-D-mannosamine <=> N-Acetyl-D-mannosamine 6-phosphate. ATP + N-Acetyl-D-mannosamine <=> ADP + N-Acetyl-D-mannosamine 6-phosphate (R02705, EC 2.7.1.60). Catalysed by bifunctional UDP-N-acetylglucosamine 2-epimerase / N-acetylmannosamine kinase: GNE.
3. N-Acetyl-D-mannosamine 6-phosphate <=> N-Acetylneuraminate 9-phosphate. N-Acetylneuraminate 9-phosphate + Orthophosphate <=> N-Acetyl-D-mannosamine 6-phosphate + Phosphoenolpyruvate + H2O (R04435, EC 2.5.1.56, 2.5.1.57). Catalysed by sialic acid synthase: NANS (125920084).
4. N-Acetylneuraminate 9-phosphate <=> N-Acetylneuraminate. N-Acetylneuraminate 9-phosphate + H2O <=> N-Acetylneuraminate + Orthophosphate (R01805, EC 3.1.3.29). Catalysed by N-acylneuraminate-9-phosphatase: NANP (125936179).
5. N-Acetylneuraminate <=> CMP-N-acetylneuraminate. CTP + N-Acetylneuraminate <=> Diphosphate + CMP-N-acetylneuraminate (R01117, EC 2.7.7.43). Catalysed by N-acylneuraminate/3-deoxy-D-glycero-D-galacto-nononate cytidylyltransferase: CMAS (125918894).
6. CMP-N-acetylneuraminate <=> CMP-N-glycoloylneuraminate. CMP-N-acetylneuraminate + 2 Ferrocytochrome b5 + Oxygen + 2 H+ <=> CMP-N-glycoloylneuraminate + 2 Ferricytochrome b5 + H2O (R01115, EC 1.14.18.2). Catalysed by CMP-N-acetylneuraminate monooxygenase: 125939303.

[C19-Steroid hormone biosynthesis, pregnenolone => testosterone => dihydrotestosterone (module M00976, complete in this genome)]
1. Pregnenolone <=> 17alpha-Hydroxypregnenolone. Reaction R03783 (125932918), as in step 1 of module M00977.
2. 17alpha-Hydroxypregnenolone <=> Dehydroepiandrosterone. Reaction R08517 (125932918), as in step 2 of module M00110.
3. Dehydroepiandrosterone <=> Androstenedione. Reaction R01837 (125912196), as in step 3 of module M00110.
4. Androstenedione <=> Testosterone. Testosterone + NAD+ <=> Androstenedione + NADH + H+ (R01836, EC 1.1.1.239, 1.1.1.51). Catalysed by aldo-keto reductase family 1 member C3: 125918575; 17beta-estradiol 17-dehydrogenase / 3alpha(17beta)-hydroxysteroid dehydrogenase (NAD+): HSD17B2 (125916314); 17beta-estradiol 17-dehydrogenase / all-trans-retinol dehydrogenase (NAD+) / 3alpha(17beta)-hydroxysteroid dehydrogenase (NAD+): 125920256; 17beta-estradiol 17-dehydrogenase / 3alpha(17beta)-hydroxysteroid dehydrogenase (NAD+) / 3-oxoacyl-[acyl-carrier protein] reductase alpha subunit: HSD17B8 (125938379). Alternatively: Testosterone + NADP+ <=> Androstenedione + NADPH + H+ (R01838, EC 1.1.1.51, 1.1.1.64). Catalysed by aldo-keto reductase family 1 member C3: 125918575; testosterone 17beta-dehydrogenase (NADP+): HSD17B3.
5. Testosterone <=> Dihydrotestosterone. Dihydrotestosterone + NADP+ <=> Testosterone + NADPH + H+ (R02497, EC 1.3.1.22). Catalysed by 3-oxo-5-alpha-steroid 4-dehydrogenase 1: SRD5A1; 3-oxo-5-alpha-steroid 4-dehydrogenase 2: SRD5A2 (125937558); 3-oxo-5-alpha-steroid 4-dehydrogenase 3 / polyprenol reductase: SRD5A3 (125922734).

[C21-Steroid hormone biosynthesis, progesterone => cortisol/cortisone (module M00109, complete in this genome)]
1. Progesterone <=> 17alpha-Hydroxyprogesterone. Progesterone + [Reduced NADPH---hemoprotein reductase] + Oxygen <=> 17alpha-Hydroxyprogesterone + [Oxidized NADPH---hemoprotein reductase] + H2O (R02211, EC 1.14.14.19). Catalysed by steroid 17alpha-monooxygenase / 17alpha-hydroxyprogesterone deacetylase: 125932918.
2. 17alpha-Hydroxyprogesterone <=> 11-Deoxycortisol. 17alpha-Hydroxyprogesterone + [Reduced NADPH---hemoprotein reductase] + Oxygen <=> 11-Deoxycortisol + [Oxidized NADPH---hemoprotein reductase] + H2O (R03326, EC 1.14.14.16). Catalysed by steroid 21-monooxygenase: 125938415.
3. 11-Deoxycortisol <=> Cortisol. 11-Deoxycortisol + 2 Reduced ferredoxin + Oxygen + 2 H+ <=> Cortisol + 2 Oxidized ferredoxin + H2O (R02843, EC 1.14.15.4). Catalysed by steroid 11beta-monooxygenase: 125924912.
4. Cortisol <=> Cortisone. Cortisol + NAD+ <=> Cortisone + NADH + H+ (R02834, EC 1.1.1.-). Catalysed by corticosteroid 11-beta-dehydrogenase isozyme 2: HSD11B2 (125916315). Alternatively: Cortisol + NADP+ <=> Cortisone + NADPH + H+ (R02836, EC 1.1.1.146). Catalysed by corticosteroid 11-beta-dehydrogenase isozyme 1: HSD11B1 (125925324), HSD11B1L (125928894).

[Urea cycle (module M00029, complete in this genome)]
1. Ammonia <=> Carbamoyl phosphate. 2 ATP + Ammonia + CO2 + H2O <=> 2 ADP + Orthophosphate + Carbamoyl phosphate (R00149, EC 6.3.4.16). Catalysed by carbamoyl-phosphate synthase (ammonia): CPS1 (125911234).
2. Carbamoyl phosphate + L-Ornithine <=> L-Citrulline. Carbamoyl phosphate + L-Ornithine <=> Orthophosphate + L-Citrulline (R01398, EC 2.1.3.3). Catalysed by ornithine carbamoyltransferase: OTC (125931614).
3. L-Citrulline + L-Aspartate <=> N-(L-Arginino)succinate. ATP + L-Citrulline + L-Aspartate <=> AMP + Diphosphate + N-(L-Arginino)succinate (R01954, EC 6.3.4.5). Catalysed by argininosuccinate synthase: ASS1 (125922611).
4. N-(L-Arginino)succinate <=> L-Arginine + Fumarate. N-(L-Arginino)succinate <=> Fumarate + L-Arginine (R01086, EC 4.3.2.1). Catalysed by argininosuccinate lyase: ASL (125928160).
5. L-Arginine <=> L-Ornithine + Urea. L-Arginine + H2O <=> L-Ornithine + Urea (R00551, EC 3.5.3.1). Catalysed by arginase: ARG2 (125909422), ARG1 (125938914).

[Guanine ribonucleotide biosynthesis, IMP => GDP,GTP (module M00050, complete in this genome)]
1. IMP <=> Xanthosine 5'-phosphate. IMP + NAD+ + H2O <=> Xanthosine 5'-phosphate + NADH + H+ (R01130, EC 1.1.1.205). Catalysed by IMP dehydrogenase: IMPDH2 (125929326), IMPDH1 (125930890).
2. Xanthosine 5'-phosphate <=> GMP. ATP + Xanthosine 5'-phosphate + Ammonia <=> AMP + Diphosphate + GMP (R01230, EC 6.3.5.2). Catalysed by GMP synthase (glutamine-hydrolysing): GMPS (125921223). Alternatively: ATP + Xanthosine 5'-phosphate + L-Glutamine + H2O <=> AMP + Diphosphate + GMP + L-Glutamate (R01231, EC 6.3.5.2). Catalysed by GMP synthase (glutamine-hydrolysing): GMPS.
3. GMP <=> GDP. ATP + GMP <=> ADP + GDP (R00332, EC 2.7.4.8). Catalysed by guanylate kinase: GUK1 (125934809).
4. GDP <=> GTP. ATP + GDP <=> ADP + GTP (R00330, EC 2.7.4.6). Catalysed by nucleoside-diphosphate kinase: NME7, NME2, 125926718, NME3, NME4, NME6; adenylate/nucleoside-diphosphate kinase: AK9.

[Pyrimidine ribonucleotide biosynthesis, UMP => UDP/UTP,CDP/CTP (module M00052, complete in this genome)]
1. UMP <=> UDP. ATP + UMP <=> ADP + UDP (R00158, EC 2.7.4.14). Catalysed by UMP-CMP kinase: CMPK1 (125912643); UMP-CMP kinase 2, mitochondrial: CMPK2 (125937360).
2. UDP <=> UTP. ATP + UDP <=> ADP + UTP (R00156, EC 2.7.4.6). Catalysed by nucleoside-diphosphate kinase: NME7, NME2, 125926718, NME3, NME4, NME6; adenylate/nucleoside-diphosphate kinase: AK9.
3. UTP <=> CTP. ATP + UTP + Ammonia <=> ADP + Orthophosphate + CTP (R00571, EC 6.3.4.2). Catalysed by CTP synthase: CTPS1 (125912724), CTPS2 (125931509). Alternatively: ATP + UTP + L-Glutamine + H2O <=> ADP + Orthophosphate + CTP + L-Glutamate (R00573, EC 6.3.4.2). Catalysed by CTP synthase: CTPS1, CTPS2.
4. CTP <=> CDP. ATP + CDP <=> ADP + CTP (R00570, EC 2.7.4.6). Catalysed by nucleoside-diphosphate kinase: NME7, NME2, 125926718, NME3, NME4, NME6; adenylate/nucleoside-diphosphate kinase: AK9.

[C1-unit interconversion, eukaryotes (module M00141, complete in this genome)]
1. Tetrahydrofolate <=> 5,10-Methylenetetrahydrofolate. 5,10-Methylenetetrahydrofolate + Glycine + H2O <=> Tetrahydrofolate + L-Serine (R00945, EC 2.1.2.1). Catalysed by glycine hydroxymethyltransferase: SHMT2 (125919234), SHMT1 (125926949).
2. 5,10-Methylenetetrahydrofolate <=> 5,10-Methenyltetrahydrofolate. 5,10-Methylenetetrahydrofolate + NADP+ <=> 5,10-Methenyltetrahydrofolate + NADPH (R01220, EC 1.5.1.5). Catalysed by methylenetetrahydrofolate dehydrogenase (NADP+) / methenyltetrahydrofolate cyclohydrolase / formyltetrahydrofolate synthetase: MTHFD1 (125908710). Alternatively: 5,10-Methylenetetrahydrofolate + NAD+ <=> 5,10-Methenyltetrahydrofolate + NADH (R01218, EC 1.5.1.15). Catalysed by methylenetetrahydrofolate dehydrogenase(NAD+) / 5,10-methenyltetrahydrofolate cyclohydrolase: MTHFD2L (125922817), MTHFD2 (125937124).
3. 5,10-Methenyltetrahydrofolate <=> 10-Formyltetrahydrofolate. 5,10-Methenyltetrahydrofolate + H2O <=> 10-Formyltetrahydrofolate + H+ (R01655, EC 3.5.4.9). Catalysed by methylenetetrahydrofolate dehydrogenase (NADP+) / methenyltetrahydrofolate cyclohydrolase / formyltetrahydrofolate synthetase: MTHFD1; methylenetetrahydrofolate dehydrogenase(NAD+) / 5,10-methenyltetrahydrofolate cyclohydrolase: MTHFD2L, MTHFD2.
4. 10-Formyltetrahydrofolate <=> Tetrahydrofolate. Tetrahydrofolate + Formate + ATP <=> ADP + Orthophosphate + 10-Formyltetrahydrofolate (R00943, EC 6.3.4.3). Catalysed by methylenetetrahydrofolate dehydrogenase (NADP+) / methenyltetrahydrofolate cyclohydrolase / formyltetrahydrofolate synthetase: MTHFD1; monofunctional C1-tetrahydrofolate synthase, mitochondrial: MTHFD1L (125938027).

[O-glycan biosynthesis, mucin type core (module M00056, complete in this genome)]
1. [Protein]-L-serine + UDP-N-acetyl-D-galactosamine <=> Tn antigen. UDP-N-acetyl-D-galactosamine + [Protein]-L-serine <=> UDP + Tn antigen (R05907, EC 2.4.1.41). Catalysed by polypeptide N-acetylgalactosaminyltransferase: GALNT16 (125910298), GALNT3 (125911568), GALNT5 (125911610), GALNT13 (125911617), GALNT1 (125914667), GALNT9 (125915063), GALNT6 (125919054), GALNT4 (125919392), GALNT12 (125920163), GALNT15 (125922013), GALNTL6 (125923207), GALNT7 (125923212), 125928653, GALNT11 (125930943), GALNTL5 (125930947), GALNT2 (125932625), GALNT10 (125934515), GALNT18 (125936083), GALNT14 (125937563).
2. Tn antigen <=> Thomsen-Friedenreich antigen. UDP-D-galactose + Tn antigen <=> UDP + Thomsen-Friedenreich antigen (R05908, EC 2.4.1.122). Catalysed by glycoprotein-N-acetylgalactosamine 3-beta-galactosyltransferase: C1GALT1 (125929932); C1GALT1-specific chaperone 1: C1GALT1C1 (125932263), C1GALT1C1L (125936218).
3. Thomsen-Friedenreich antigen <=> (Gal)1 (GalNAc)1 (GlcNAc)1 (Ser/Thr)1. UDP-N-acetyl-D-glucosamine + Thomsen-Friedenreich antigen <=> UDP + G00025 (R05912, EC 2.4.1.102). Catalysed by beta-1,3-galactosyl-O-glycosyl-glycoprotein beta-1,6-N-acetylglucosaminyltransferase: GCNT1 (125925141); beta-1,6-N-acetylglucosaminyltransferase 4: GCNT4 (125935751).
4. From the product of step 1: Tn antigen <=> (GalNAc)1 (GlcNAc)1 (Ser/Thr)1. UDP-N-acetyl-D-glucosamine + Tn antigen <=> UDP + G00028 (R05909, EC 2.4.1.147). Catalysed by acetylgalactosaminyl-O-glycosyl-glycoprotein beta-1,3-N-acetylglucosaminyltransferase: B3GNT6 (125917179).
5. (GalNAc)1 (GlcNAc)1 (Ser/Thr)1 <=> (GalNAc)1 (GlcNAc)2 (Ser/Thr)1. Reaction R05915. No gene is listed for this step.
6. From the product of step 1: Tn antigen <=> (GalNAc)1 (GlcNAc)1 (Ser/Thr)1. UDP-N-acetyl-D-glucosamine + Tn antigen <=> UDP + G00031 (R05910, EC 2.4.1.102). Catalysed by beta-1,3-galactosyl-O-glycosyl-glycoprotein beta-1,6-N-acetylglucosaminyltransferase: GCNT1.

[Catecholamine biosynthesis, tyrosine => dopamine => noradrenaline => adrenaline (module M00042, complete in this genome)]
1. L-Tyrosine <=> 3,4-Dihydroxy-L-phenylalanine. L-Tyrosine + Oxygen <=> 3,4-Dihydroxy-L-phenylalanine + H2O (R00731, EC 1.14.18.1). Catalysed by tyrosinase: TYR (125929456). Alternatively: Tetrahydrobiopterin + L-Tyrosine + Oxygen <=> 3,4-Dihydroxy-L-phenylalanine + Dihydrobiopterin + H2O (R01815, EC 1.14.16.2). Catalysed by tyrosine 3-monooxygenase: TH (125911546).
2. 3,4-Dihydroxy-L-phenylalanine <=> Dopamine. 3,4-Dihydroxy-L-phenylalanine <=> Dopamine + CO2 (R02080, EC 4.1.1.28). Catalysed by aromatic-L-amino-acid/L-tryptophan decarboxylase: DDC (125929774).
3. Dopamine <=> L-Noradrenaline. Dopamine + 2 Ascorbate + Oxygen <=> L-Noradrenaline + 2 Monodehydroascorbate + H2O (R02535, EC 1.14.17.1). Catalysed by dopamine beta-monooxygenase: DBH (125923040).
4. L-Noradrenaline <=> L-Adrenaline. S-Adenosyl-L-methionine + L-Noradrenaline <=> S-Adenosyl-L-homocysteine + L-Adrenaline (R02533, EC 2.1.1.28). Catalysed by phenylethanolamine N-methyltransferase: PNMT (125926478).

[Coenzyme A biosynthesis, pantothenate => CoA (module M00120, complete in this genome)]
1. Pantothenate <=> D-4'-Phosphopantothenate. ATP + Pantothenate <=> ADP + D-4'-Phosphopantothenate (R03018, EC 2.7.1.33). Catalysed by type II pantothenate kinase: PANK1 (125932805), PANK3 (125934440), PANK2 (125936774).
2. D-4'-Phosphopantothenate <=> (R)-4'-Phosphopantothenoyl-L-cysteine. ATP + D-4'-Phosphopantothenate + L-Cysteine <=> AMP + Diphosphate + (R)-4'-Phosphopantothenoyl-L-cysteine (R04230, EC 6.3.2.51). Catalysed by phosphopantothenate---cysteine ligase (ATP): PPCS (125912711).
3. (R)-4'-Phosphopantothenoyl-L-cysteine <=> Pantetheine 4'-phosphate. (R)-4'-Phosphopantothenoyl-L-cysteine <=> Pantetheine 4'-phosphate + CO2 (R03269, EC 4.1.1.36). Catalysed by phosphopantothenoylcysteine decarboxylase: PPCDC (125910167).
4. Pantetheine 4'-phosphate <=> Dephospho-CoA. ATP + Pantetheine 4'-phosphate <=> Diphosphate + Dephospho-CoA (R03035, EC 2.7.7.3). Catalysed by phosphopantetheine adenylyltransferase / dephospho-CoA kinase: COASY (125926576).
5. Dephospho-CoA <=> CoA. ATP + Dephospho-CoA <=> ADP + CoA (R00130, EC 2.7.1.24). Catalysed by phosphopantetheine adenylyltransferase / dephospho-CoA kinase: COASY.

[Sphingosine biosynthesis (module M00099, complete in this genome)]
1. Palmitoyl-CoA <=> 3-Dehydrosphinganine. Palmitoyl-CoA + L-Serine <=> 3-Dehydrosphinganine + CoA + CO2 (R01281, EC 2.3.1.50). Catalysed by serine palmitoyltransferase: SPTLC2 (125909303), SPTLC1 (125929894), SPTLC3 (125936824).
2. 3-Dehydrosphinganine <=> Sphinganine. Sphinganine + NADP+ <=> 3-Dehydrosphinganine + NADPH + H+ (R02978, EC 1.1.1.102). Catalysed by 3-dehydrosphinganine reductase: KDSR (125914479).
3. Sphinganine <=> Dihydroceramide. Acyl-CoA + Sphinganine <=> CoA + Dihydroceramide (R06517, EC 2.3.1.291, 2.3.1.297, 2.3.1.298, 2.3.1.299). Catalysed by sphingoid base N-stearoyltransferase: CERS1 (125929270); sphingoid base N-palmitoyltransferase: CERS6 (125911857), CERS5 (125920235); very-long-chain ceramide synthase: CERS2 (125912119), CERS4 (125928957); very-long-chain ceramide synthase / ultra-long-chain ceramide synthase: CERS3 (125910240).
4. Dihydroceramide <=> N-Acylsphingosine. Dihydroceramide + 2 Ferrocytochrome b5 + Oxygen + 2 H+ <=> N-Acylsphingosine + 2 Ferricytochrome b5 + 2 H2O (R06519, EC 1.14.19.17). Catalysed by sphingolipid 4-desaturase/C4-monooxygenase: DEGS2 (125909178), DEGS1 (125925066).
5. N-Acylsphingosine <=> Sphingosine. N-Acylsphingosine + H2O <=> Fatty acid + Sphingosine (R01494, EC 3.5.1.23). Catalysed by alkaline ceramidase: ACER2 (125914646), ACER1 (125928914); acid ceramidase: ASAH1 (125923438); neutral ceramidase: ASAH2 (125933188).

[N-glycan precursor trimming (module M00073, complete in this genome)]
1. (Glc)3 (GlcNAc)2 (Man)9 (Asn)1 <=> (Glc)2 (GlcNAc)2 (Man)9 (Asn)1. H2O + G00009 <=> beta-D-Glucose + G00171 (R05979, EC 3.2.1.106). Catalysed by mannosyl-oligosaccharide glucosidase: MOGS (125937130).
2. (Glc)2 (GlcNAc)2 (Man)9 (Asn)1 <=> (Glc)1 (GlcNAc)2 (Man)9 (Asn)1. H2O + G00171 <=> D-Glucose + G00010 (R05980, EC 3.2.1.207). Catalysed by mannosyl-oligosaccharide alpha-1,3-glucosidase: GANAB (125932242).
3. (Glc)1 (GlcNAc)2 (Man)9 (Asn)1 <=> (GlcNAc)2 (Man)9 (Asn)1. H2O + G00010 <=> D-Glucose + G00011 (R05981, EC 3.2.1.207). Catalysed by mannosyl-oligosaccharide alpha-1,3-glucosidase: GANAB.
4. (GlcNAc)2 (Man)9 (Asn)1 <=> (GlcNAc)2 (Man)8 (Asn)1. H2O + G00011 <=> D-Mannose + G10694 (R06722, EC 3.2.1.209). Catalysed by endoplasmic reticulum Man9GlcNAc2 1,2-alpha-mannosidase: 125917694, MAN1B1 (125923662).
5. (GlcNAc)2 (Man)8 (Asn)1 <=> (GlcNAc)2 (Man)5 (Asn)1. G10694 + 3 H2O <=> G00012 + 3 D-Mannose (R12479, EC 3.2.1.113). Catalysed by mannosyl-oligosaccharide alpha-1,2-mannosidase: MAN1C1 (125912932), MAN1A2 (125913281), MAN1A1 (125938860).

[Keratan sulfate degradation (module M00079, complete in this genome)]
1. Keratan sulfate <=> (Gal)2 (GlcNAc)2 (S)3. Reaction R07805. No gene is listed for this step.
2. (Gal)2 (GlcNAc)2 (S)3 <=> (Gal)2 (GlcNAc)2 (S)2. G01945 + H2O <=> G01977 + Sulfate (R07806, EC 3.1.6.4). Catalysed by N-acetylgalactosamine-6-sulfatase: GALNS (125916546).
3. (Gal)2 (GlcNAc)2 (S)2 <=> (Gal)1 (GlcNAc)2 (S)2. G01977 + H2O <=> G13073 + D-Galactose (R07807, EC 3.2.1.23). Catalysed by beta-galactosidase: GLB1 (125921461).
4. (Gal)1 (GlcNAc)2 (S)2 <=> (Gal)1 (GlcNAc)2 (S)1. G13073 + H2O <=> G13074 + Sulfate (R07808, EC 3.1.6.14). Catalysed by N-acetylglucosamine-6-sulfatase: GNS.
5. (Gal)1 (GlcNAc)2 (S)1 <=> (Gal)1 (GlcNAc)1 (S)1. G13074 + H2O <=> G01391 + N-Acetyl-D-glucosamine (R07809, EC 3.2.1.52). Catalysed by hexosaminidase: HEXA (125908933), HEXB (125935229).
  Alternative to steps 4-5: (Gal)1 (GlcNAc)2 (S)2 <=> (Gal)1 (GlcNAc)1 (S)1. G13073 + H2O <=> G01391 + N-Acetyl-D-glucosamine 6-sulfate (R07810, EC 3.2.1.52). Catalysed by hexosaminidase: HEXA, HEXB.

[Molybdenum cofactor biosynthesis, GTP => molybdenum cofactor (module M00880, complete in this genome)]
1. GTP <=> (8S)-3',8-Cyclo-7,8-dihydroguanosine 5'-triphosphate. GTP + S-Adenosyl-L-methionine + Reduced acceptor <=> (8S)-3',8-Cyclo-7,8-dihydroguanosine 5'-triphosphate + 5'-Deoxyadenosine + L-Methionine + Acceptor (R09394, EC 4.1.99.22). Catalysed by GTP 3',8-cyclase / cyclic pyranopterin monophosphate synthase: MOCS1 (125938275).
2. (8S)-3',8-Cyclo-7,8-dihydroguanosine 5'-triphosphate <=> Precursor Z. (8S)-3',8-Cyclo-7,8-dihydroguanosine 5'-triphosphate + H2O <=> Precursor Z + Diphosphate (R11372, EC 4.6.1.17). Catalysed by GTP 3',8-cyclase / cyclic pyranopterin monophosphate synthase: MOCS1.
3. Precursor Z <=> Molybdopterin. Precursor Z + 2 Thiocarboxy-[sulfur-carrier protein] <=> Molybdopterin + 2 Sulfur-carrier protein (R09395, EC 2.8.1.12). Catalysed by molybdopterin synthase catalytic subunit: 125918096, 125918099.
4. Molybdopterin <=> Adenylated molybdopterin. ATP + Molybdopterin <=> Diphosphate + Adenylated molybdopterin (R09726, EC 2.7.7.75). Catalysed by gephyrin: GPHN (125908701).
5. Adenylated molybdopterin <=> Molybdoenzyme molybdenum cofactor. Adenylated molybdopterin + Molybdate <=> Molybdoenzyme molybdenum cofactor + AMP + H2O (R09735, EC 2.10.1.1). Catalysed by gephyrin: GPHN.

[Guanine ribonucleotide degradation, GMP => Urate (module M00959, complete in this genome)]
1. GMP <=> Guanosine. GMP + H2O <=> Guanosine + Orthophosphate (R01227, EC 3.1.3.5). Catalysed by 5'-nucleotidase: NT5C1A, NT5C, NT5M, NT5C2, NT5DC4, NT5C1B; 5'-nucleotidase: NT5E.
2. Guanosine <=> Guanine. Guanosine + Orthophosphate <=> Guanine + alpha-D-Ribose 1-phosphate (R02147, EC 2.4.2.1). Catalysed by purine-nucleoside phosphorylase: PNP; purine-nucleoside/S-methyl-5'-thioadenosine phosphorylase / adenosine deaminase: LACC1.
3. Guanine <=> Xanthine. Guanine + H2O <=> Xanthine + Ammonia (R01676, EC 3.5.4.3). Catalysed by guanine deaminase: GDA (125933805).
4. Xanthine <=> Urate. Reaction R02103 (125917080), as in step 7 of module M00958. Alternatively: Reaction R02107 (125917080), as in step 7 of module M00958.

[Thyroid hormone biosynthesis, tyrosine => triiodothyronine/thyroxine (module M00043, complete in this genome)]
1. L-Tyrosine <=> 3-Iodo-L-tyrosine. Hydroiodic acid + 3-Iodo-L-tyrosine <=> Iodine + L-Tyrosine (R03539, EC 1.11.1.8). Catalysed by thyroid peroxidase: TPO (125937367).
2. 3-Iodo-L-tyrosine <=> 3,5-Diiodo-L-tyrosine. Hydroiodic acid + 3,5-Diiodo-L-tyrosine <=> 3-Iodo-L-tyrosine + Iodine (R03973, EC 1.11.1.8). Catalysed by thyroid peroxidase: TPO.
3. 3,5-Diiodo-L-tyrosine <=> Triiodothyronine. 3-Iodo-L-tyrosine + 3,5-Diiodo-L-tyrosine + Hydrogen peroxide <=> Triiodothyronine + Dehydroalanine + 2 H2O (R03953, EC 1.11.1.8). Catalysed by thyroid peroxidase: TPO.
4. From the product of step 2: 3,5-Diiodo-L-tyrosine <=> Thyroxine. 2 3,5-Diiodo-L-tyrosine + Hydrogen peroxide <=> Thyroxine + Dehydroalanine + 2 H2O (R03208, EC 1.11.1.8). Catalysed by thyroid peroxidase: TPO.

[Methionine degradation (module M00035, complete in this genome)]
1. L-Methionine <=> S-Adenosyl-L-methionine. Reaction R00177 (MAT1A, MAT2B, MAT2A), as in step 1 of module M00034.
2. S-Adenosyl-L-methionine <=> S-Adenosyl-L-homocysteine. S-Adenosyl-L-methionine + DNA cytosine <=> S-Adenosyl-L-homocysteine + 5-Methylcytosine in DNA (R04858, EC 2.1.1.37). Catalysed by DNA (cytosine-5)-methyltransferase 1: DNMT1 (125930536); DNA (cytosine-5)-methyltransferase 3: DNMT3A (125937621).
3. S-Adenosyl-L-homocysteine <=> L-Homocysteine. S-Adenosyl-L-homocysteine + H2O <=> Adenosine + L-Homocysteine (R00192, EC 3.13.2.1). Catalysed by adenosylhomocysteinase: AHCYL1 (125912281), AHCYL2 (125930139), AHCY (125936085).
4. L-Serine + L-Homocysteine <=> L-Cystathionine. L-Serine + L-Homocysteine <=> L-Cystathionine + H2O (R01290, EC 4.2.1.22). Catalysed by cystathionine beta-synthase: CBS (125920688).

[Adenine ribonucleotide biosynthesis, IMP => ADP,ATP (module M00049, complete in this genome)]
1. IMP <=> N6-(1,2-Dicarboxyethyl)-AMP. GTP + IMP + L-Aspartate <=> GDP + Orthophosphate + N6-(1,2-Dicarboxyethyl)-AMP (R01135, EC 6.3.4.4). Catalysed by adenylosuccinate synthase: ADSS1 (125909104), ADSS2 (125925080).
2. N6-(1,2-Dicarboxyethyl)-AMP <=> AMP. N6-(1,2-Dicarboxyethyl)-AMP <=> Fumarate + AMP (R01083, EC 4.3.2.2). Catalysed by adenylosuccinate lyase: ADSL.
